De Novo Triacylglycerol Biosynthesis TG(18:1(9Z)/20:4(5Z,8Z,11Z,14Z)/22:1(13Z)) (SMP0066552, PW067562)

Organism: Mus musculus
Category: Metabolic

Description:
A triglyceride (TG, triacylglycerol, TAG, or triacylglyceride) is an ester derived from glycerol and three fatty acids. Triglycerides are the main constituents of body fat in humans and other animals, as well as vegetable fat. They are also present in the blood to enable the bidirectional transference of adipose fat and blood glucose from the liver, and are a major component of human skin oils (Wikipedia). De novo biosynthesis of triglycerides is also known as the phosphatidic acid pathway, and it is mainly associated with the liver and adipose tissue. All membrane-localized enzymes are coloured dark green in the image. First, dihydroxyacetone phosphate (or glycerone phosphate) from glycolysis is used by the cytosolic enzyme glycerol-3-phosphate dehydrogenase [NAD(+)] to synthesize sn-glycerol 3-phosphate. Second, the mitochondrial outer membrane enzyme glycerol-3-phosphate acyltransferase esterifies an acyl-group to the sn-1 position of sn-glycerol 3-phosphate to form 1-acyl-sn-glycerol 3-phosphate (lysophosphatidic acid or LPA). The next three steps are localized to the endoplasmic reticulum membrane. The enzyme 1-acyl-sn-glycerol-3-phosphate acyltransferase converts LPA into phosphatidic acid (1,2-diacyl-sn-glycerol 3-phosphate) by esterifying an acyl-group to the sn-2 position of the glycerol backbone. Next, magnesium-dependent phosphatidate phosphatase catalyzes the conversion of phosphatidic acid into diacylglycerol. Last, the enzyme diacylglycerol O-acyltransferase synthesizes triacylglycerol from diacylglycerol and a fatty acyl-CoA.

Reactions:
1. NADH + Dihydroxyacetone phosphate + Hydrogen Ion => NAD + Glycerol 3-phosphate; enzyme: Glycerol-3-phosphate dehydrogenase [NAD(+)], cytoplasmic (Gpd1)
2. Oleoyl-CoA + Glycerol 3-phosphate => Coenzyme A + LPA(18:1(9Z)/0:0); enzyme: Glycerol-3-phosphate acyltransferase 1, mitochondrial (Gpam)
3. Transport: LPA(18:1(9Z)/0:0) [Mitochondrial Outer Membrane] => LPA(18:1(9Z)/0:0) [Endoplasmic Reticulum Membrane]
4. LPA(18:1(9Z)/0:0) + Arachidonyl-CoA => Coenzyme A + PA(18:1(9Z)/20:4(5Z,8Z,11Z,14Z)); enzyme: 1-acyl-sn-glycerol-3-phosphate acyltransferase beta (Agpat2)
5. PA(18:1(9Z)/20:4(5Z,8Z,11Z,14Z)) + Water => DG(18:1(9Z)/20:4(5Z,8Z,11Z,14Z)/0:0) + Phosphate; enzyme: Phosphatidate phosphatase LPIN1 (Lpin1)
6. DG(18:1(9Z)/20:4(5Z,8Z,11Z,14Z)/0:0) + Erucoyl-CoA => Coenzyme A + TG(18:1(9Z)/20:4(5Z,8Z,11Z,14Z)/22:1(13Z)); enzyme: Diacylglycerol O-acyltransferase 1 (Dgat1)

Linked pathways:
Glycolysis via Dihydroxyacetone phosphate

Proteins:
Diacylglycerol O-acyltransferase 1 (Dgat1, Q9Z2A7); Glycerol-3-phosphate acyltransferase 1, mitochondrial (Gpam, Q61586); Phosphatidate phosphatase LPIN1 (Lpin1, Q91ZP3); 1-acyl-sn-glycerol-3-phosphate acyltransferase beta (Agpat2, Q8K3K7); Glycerol-3-phosphate dehydrogenase [NAD(+)], cytoplasmic (Gpd1, P13707)

Metabolites:
Arachidonyl-CoA; Coenzyme A; DG(18:1(9Z)/20:4(5Z,8Z,11Z,14Z)/0:0); Dihydroxyacetone phosphate; Erucoyl-CoA; Glycerol 3-phosphate; Hydrogen Ion; LPA(18:1(9Z)/0:0); NAD; NADH; Oleoyl-CoA; PA(18:1(9Z)/20:4(5Z,8Z,11Z,14Z)); Phosphate; TG(18:1(9Z)/20:4(5Z,8Z,11Z,14Z)/22:1(13Z)); Water